Cardiolipin Biosynthesis CL(18:0/20:2(11Z,14Z)/22:5(4Z,7Z,10Z,13Z,16Z)/18:1(9Z)) (SMP0213139)

Organism: Homo sapiens
Category: Metabolite Pathway / Metabolic

Description
Cardiolipin (CL) is an important component of the inner mitochondrial membrane where it constitutes about 20% of the total lipid composition. It is essential for the optimal function of numerous enzymes that are involved in mitochondrial energy metabolism (Wikipedia). Cardiolipin biosynthesis occurs mainly in the mitochondria, but there also exists an alternative synthesis route for CDP-diacylglycerol that takes place in the endoplasmic reticulum. This second route may supplement this pathway. All membrane-localized enzymes are coloured dark green in the image. First, dihydroxyacetone phosphate (or glycerone phosphate) from glycolysis is used by the cytosolic enzyme glycerol-3-phosphate dehydrogenase [NAD(+)] to synthesize sn-glycerol 3-phosphate. Second, the mitochondrial outer membrane enzyme glycerol-3-phosphate acyltransferase esterifies an acyl-group to the sn-1 position of sn-glycerol 3-phosphate to form 1-acyl-sn-glycerol 3-phosphate (lysophosphatidic acid or LPA). Third, the enzyme 1-acyl-sn-glycerol-3-phosphate acyltransferase converts LPA into phosphatidic acid (PA or 1,2-diacyl-sn-glycerol 3-phosphate) by esterifying an acyl-group to the sn-2 position of the glycerol backbone. PA is then transferred to the inner mitochondrial membrane to continue cardiolipin synthesis. Fourth, magnesium-dependent phosphatidate cytidylyltransferase catalyzes the conversion of PA into CDP-diacylglycerol. Fifth, CDP-diacylglycerol--glycerol-3-phosphate 3-phosphatidyltransferase synthesizes phosphatidylglycerophosphate (PGP). Sixth, phosphatidylglycerophosphatase and protein-tyrosine phosphatase dephosphorylates PGP to form phosphatidylglycerol (PG). Last, cardiolipin synthase catalyzes the synthesis of cardiolipin by transferring a phosphatidyl group from a second CDP-diacylglycerol to PG. It requires a divalent metal cation cofactor.

Reactions among these elements
1. Dihydroxyacetone phosphate + NADH => Glycerol 3-phosphate + NAD; catalysed by Glycerol-3-phosphate dehydrogenase [NAD(+)], cytoplasmic (GPD1)
2. LysoPA(18:0/0:0) + Eicosadienoyl-CoA => Coenzyme A + PA(18:0/20:2(11Z,14Z)); catalysed by 1-Acyl-sn-glycerol-3-phosphate acyltransferase epsilon

Proteins
Glycerol-3-phosphate dehydrogenase [NAD(+)], cytoplasmic (GPD1, P21695); 1-Acyl-sn-glycerol-3-phosphate acyltransferase epsilon (AGPAT5, Q9NUQ2); Phosphatidate cytidylyltransferase 2 (CDS2, O95674); CDP-diacylglycerol--glycerol-3-phosphate 3-phosphatidyltransferase, mitochondrial (PGS1, Q32NB8); Phosphatidylglycerophosphatase and protein-tyrosine phosphatase 1 (PTPMT1, Q8WUK0); Cardiolipin synthase (CRLS1, Q9UJA2); Glycerol-3-phosphate acyltransferase

Genes in the diagram
GPAM

Metabolites
CDP-DG(22:5(4Z,7Z,10Z,13Z,16Z)/18:1(9Z)); Coenzyme A; Cytidine monophosphate; Cytidine triphosphate; Dihydroxyacetone phosphate; Eicosadienoyl-CoA; Glycerol 3-phosphate; Heptadecanoyl-CoA; Hydrogen Ion; LysoPA(18:0/0:0); NAD; NADH; PA(18:0/20:2(11Z,14Z)); PG(16:0/16:0); Phosphate; Pyrophosphate; Water

References
PMID 16678169, PMID 21173190, PMID 22409430, PMID 18238778, PMID 16460752, PMID 24549054, PMID 7772607, PMID 14702039, PMID 17974005